Peptidoglycan biosynthesis in Pseudomonas syringae
Subsystem of Pseudomonas_syringae_pv__tomato_DC3000_SEED_model (roschlec/phdproject), a genome-scale metabolic model of Pseudomonas syringae. It holds 7 reactions and 7 genes.
The model file names no subsystems; reactions are grouped by the subsystem or pathway that their identifiers have in BiGG, VMH, KEGG or MetaCyc, so a group may be only a fragment of its pathway.

1. UDP N acetylmuramoyl L alanyl D glutamate L lysine gamma ligase ADP forming, EC 6.3.2.7
   ATP + L-Lysine + UDP-N-acetylmuramoyl-L-alanyl-D-glutamate <=> ADP + Phosphate + H+ + UDP-N-acetylmuramoyl-L-alanyl-D-glutamyl-L-lysine  (cytosol_0)
   Genes: fig|6666666.380013.peg.5555

2. Undecaprenyl-diphosphate phosphohydrolase, EC 3.6.1.27
   H2O + Bactoprenyl diphosphate => Phosphate + 2 H+ + Undecaprenylphosphate  (cytosol_0)
   Genes: fig|6666666.380013.peg.3322

3. UDPMurAcoyl L Ala D gamma Glu L Lys D Ala D Ala undecaprenyl phosphate phospho N acetylmuramoyl pentapeptide transferase, EC 2.7.8.13
   Undecaprenylphosphate + UDPMurAc(oyl-L-Ala-D-gamma-Glu-L-Lys-D-Ala-D-Ala) <=> UMP + MurAc(oyl-L-Ala-D-gamma-Glu-L-Lys-D-Ala-D-Ala)-diphospho- undecaprenol  (cytosol_0)
   Genes: fig|6666666.380013.peg.4682

4. UDP N acetylmuramoyl L alanyl gamma D glutamyl meso 2 6 diaminopimeloyl D alanyl D alanine undecaprenyl phosphate phospho N acetylmuramoyl pentapeptide transferase, EC 2.7.8.13
   Undecaprenylphosphate + UDP-N-acetylmuramoyl-L-alanyl-D-glutamyl-6-carboxy-L-lysyl-D-alanyl- D-alanine <=> UMP + Undecaprenyl-diphospho-N-acetylmuramoyl-L-alanyl-D-glutamyl-meso-2-6-diaminopimeloyl-D-alanyl-D-alanine  (cytosol_0)
   Genes: fig|6666666.380013.peg.4682

5. UDP N acetyl D glucosamine undecaprenyl diphospho N acetylmuramoyl L alanyl gamma D glutamyl meso 2 6 diaminopimeloyl D alanyl D alanine 4 beta N acetylglucosaminlytransferase, EC 2.4.1.227
   UDP-N-acetylglucosamine + Undecaprenyl-diphospho-N-acetylmuramoyl-L-alanyl-D-glutamyl-meso-2-6-diaminopimeloyl-D-alanyl-D-alanine <=> UDP + Undecaprenyl-diphospho-N-acetylmuramoyl--N-acetylglucosamine-L-ala-D-glu-meso-2-6-diaminopimeloyl-D-ala-D-ala  (cytosol_0)
   Genes: fig|6666666.380013.peg.4679

6. UDP N acetyl D glucosamine N acetyl alpha D muramyloyl L Ala gamma D Glu L Lys D Ala D Ala diphosphoundecaprenol 4 beta N acetylglucosaminlytransferase, EC 2.4.1.227
   UDP-N-acetylglucosamine + MurAc(oyl-L-Ala-D-gamma-Glu-L-Lys-D-Ala-D-Ala)-diphospho- undecaprenol <=> UDP + Undecaprenyl-diphospho-N-acetylmuramoyl-(N-acetylglucosamine)-L-alanyl-gamma-D-glutamyl-L-lysyl-D-alanyl-D-alanine  (cytosol_0)
   Genes: fig|6666666.380013.peg.4679

7. Undecaprenyl diphospho N acetylmuramoyl N acetylglucosamine L alanyl gamma D glutamyl L lysyl D alanyl D alanine ammonia ligase ADP forming, EC 6.3.5.-
   ATP + NH3 + Undecaprenyl-diphospho-N-acetylmuramoyl-(N-acetylglucosamine)-L-alanyl-gamma-D-glutamyl-L-lysyl-D-alanyl-D-alanine => ADP + Phosphate + H+ + Undecaprenyl-diphospho-N-acetylmuramoyl-(N-acetylglucosamine)-L-alanyl-D-isoglutaminyl-L-lysyl-D-alanyl-D-alanine  (cytosol_0)
   Genes: fig|6666666.380013.peg.2719 or fig|6666666.380013.peg.396 or fig|6666666.380013.peg.2718